Threonine and Lysine Metabolism in Butyrivibrio proteoclasticus P18
Subsystem of EMBL GEMs Butyrivibrio proteoclasticus P18, a genome-scale metabolic model of Butyrivibrio proteoclasticus P18. It holds 10 reactions and 11 genes.
The model file names no subsystems; reactions are grouped by the subsystem or pathway that their identifiers have in BiGG, VMH, KEGG or MetaCyc, so a group may be only a fragment of its pathway.

- L-Aspartate + ATP <=> 4-Phospho-L-aspartate + ADP in the cytosol. Aspartate kinase (EC 2.7.2.4), encoded by WP_074886131.1.
- L-Allo-threonine + NADP+ <=> L-2-Amino-3-oxobutanoate + H+ + NADPH in the cytosol. L-allo-threonine dehydrogenase (EC 1.1.1.381), no gene assigned.
- LL-2,6-Diaminoheptanedioate <=> Meso-2,6-Diaminoheptanedioate in the cytosol. Diaminopimelate epimerase (EC 5.1.1.7), encoded by WP_074889780.1.
- Meso-2,6-Diaminoheptanedioate + H+ => CO2 + L-Lysine in the cytosol. Diaminopimelate decarboxylase (EC 4.1.1.20), encoded by WP_074890039.1 or WP_083413327.1.
- H+ + L-Lysine => 1,5-Diaminopentane + CO2 in the cytosol. Lysine decarboxylase (EC 4.1.1.18), encoded by WP_074883238.1 or WP_074888688.1.
- L-Homoserine + NADP+ <=> L-Aspartate 4-semialdehyde + H+ + NADPH in the cytosol. Homoserine dehydrogenase (NADPH) (EC 1.1.1.3), encoded by WP_083413433.1.
- L-Aspartate 4-semialdehyde + Pyruvate => 2,3-Dihydrodipicolinate + H+ + 2 H2O in the cytosol. Dihydrodipicolinate synthase, encoded by WP_074886096.1.
- 2,3-Dihydrodipicolinate + H+ + NADPH => NADP+ + 2,3,4,5-Tetrahydrodipicolinate in the cytosol. Dihydrodipicolinate reductase (NADPH) (EC 1.3.1.26), encoded by WP_074886100.1.
- 2-Oxoglutarate + N-Succinyl-LL-2,6-diaminoheptanedioate <=> L-Glutamate + N-Succinyl-2-L-amino-6-oxoheptanedioate in the cytosol. Succinyldiaminopimelate transaminase (EC 2.6.1.17), encoded by WP_074884385.1.
- H2O + O-Phospho-L-homoserine => Phosphate + L-Threonine in the cytosol. Threonine synthase (EC 4.2.3.1), encoded by WP_074884033.1.